One subsystem of Ochrobactrum_SEED_model (davidarturolr/BCOM4102), a genome-scale metabolic model of an organism or community that the file does not name: 5 reactions and 7 genes.
The model file names no subsystems; reactions are grouped by the subsystem or pathway that their identifiers have in BiGG, VMH, KEGG or MetaCyc, so a group may be only a fragment of its pathway.

- 2 H2O + NAD + 1-Pyrroline-5-carboxylate <-> NADH + L-Glutamate + H+ in the cytosol_0. S 1 pyrroline 5 carboxylate NAD plus oxidoreductase (EC 1.5.1.12), encoded by fig|6666666.757263.peg.1320.
- ATP + NH3 + L-Glutamate -> ADP + Phosphate + L-Glutamine + H+ in the cytosol_0. L-Glutamate:ammonia ligase (ADP-forming) (EC 6.3.1.2), encoded by fig|6666666.757263.peg.163.
- NADP + 2 L-Glutamate <-> NADPH + 2-Oxoglutarate + L-Glutamine + H+ in the cytosol_0. L-Glutamate:NADP+ oxidoreductase (transaminating) (EC 1.4.1.13), encoded by fig|6666666.757263.peg.599 and fig|6666666.757263.peg.598.
- 2-Oxoglutarate + L-Aspartate <-> L-Glutamate + Oxaloacetate in the cytosol_0. L-Aspartate:2-oxoglutarate aminotransferase (EC 2.6.1.1), encoded by fig|6666666.757263.peg.549 or fig|6666666.757263.peg.399.
- H2O + L-Asparagine -> NH3 + L-Aspartate in the cytosol_0. L-Asparagine amidohydrolase (EC 3.5.1.1, 3.5.1.38), encoded by fig|6666666.757263.peg.153.

Genes: fig|6666666.757263.peg.1320, fig|6666666.757263.peg.163, fig|6666666.757263.peg.549, fig|6666666.757263.peg.399, fig|6666666.757263.peg.599, fig|6666666.757263.peg.598, fig|6666666.757263.peg.153

Subsystem: Alanine, aspartate and glutamate metabolism